A KEGG organism pathway
Organism: Desulfuromonas sp. AOP6 (Prokaryotes > Bacteria > Thermodesulfobacteriota > Desulfuromonas)
Derived from the reference map by orthology, which does not show that the pathway is active here.

[Genes]
- recJ (AOP6_1398): single-stranded-DNA-specific exonuclease [K07462; EC 3.1.-.-]
- AOP6_1415: hypothetical protein [K07462; EC 3.1.-.-]
- AOP6_0591: hypothetical protein [K03111]
- recR (AOP6_2686): recombination protein RecR [K06187]
- recA (AOP6_0580): protein RecA [K03553]
- polA (AOP6_2161): DNA polymerase [K02335; EC 2.7.7.7]
- ruvA (AOP6_0972): Holliday junction ATP-dependent DNA helicase RuvA [K03550]
- ruvB (AOP6_0971): Holliday junction ATP-dependent DNA helicase RuvB [K03551; EC 5.6.2.4]
- ruvC (AOP6_0973): crossover junction endodeoxyribonuclease RuvC [K01159; EC 3.1.21.10]
- recG (AOP6_1544): ATP-dependent DNA helicase RecG [K03655; EC 5.6.2.4]
- dnaE (AOP6_1932): DNA-directed DNA polymerase [K02337; EC 2.7.7.7]
- dnaN (AOP6_0002): DNA polymerase III subunit beta [K02338; EC 2.7.7.7]
- dnaX (AOP6_2688): DNA polymerase III subunit gamma/tau [K02343; EC 2.7.7.7]
- holA (AOP6_1794): DNA polymerase III subunit delta [K02340; EC 2.7.7.7]
- holB (AOP6_1816): DNA polymerase III subunit delta' [K02341; EC 2.7.7.7]
- AOP6_1230: DNA polymerase III subunit epsilon [K02342; EC 2.7.7.7]
- priA (AOP6_0619): primosomal protein N' [K04066; EC 5.6.2.4]

Name of this pathway: Homologous recombination - Desulfuromonas sp. AOP6
KEGG pathway dep03440
Class: Genetic Information Processing > Replication and repair

Homologous recombination (HR) is essential for the accurate repair of DNA double-strand breaks (DSBs), potentially lethal lesions. HR takes place in the late S-G2 phase of the cell cycle and involves the generation of a single-stranded region of DNA, followed by strand invasion, formation of a Holliday junction, DNA synthesis using the intact strand as a template, branch migration and resolution. It is investigated that RecA/Rad51 family proteins play a central role. The breast cancer susceptibility protein Brca2 and the RecQ helicase BLM (Bloom syndrome mutated) are tumor suppressors that maintain genome integrity, at least in part, through HR.
